Fatty acid biosynthesis (odd-chain) in Homo sapiens
Subsystem of Generic genome-scale metabolic model of Homo sapiens (QuantitativeBiology/ai-hackathon-humangem), a genome-scale metabolic model of Homo sapiens. It holds 29 reactions and 1 gene.

reaction | equation | compartment | EC | gene rule | PMID
fatty acid synthase ([ACP]) | [ACP] + propanoyl-CoA → CoA + propanoyl-[ACP] | cytosol | 2.3.1.85 | FASN | -
fatty acid synthase (malonyl-[ACP]) | H+ + malonyl-[ACP] + propanoyl-[ACP] → [ACP] + 3-oxopentanoyl-[ACP] + CO2 | cytosol | 2.3.1.85 | FASN | -
fatty acid synthase (3-oxopentanoyl-[ACP]) | 3-oxopentanoyl-[ACP] + H+ + NADPH → 3-hydroxypentanoyl-[ACP] + NADP+ | cytosol | 2.3.1.85 | FASN | -
fatty acid synthase (3-hydroxypentanoyl-[ACP]) | 3-hydroxypentanoyl-[ACP] → (2E)-pentenoyl-[ACP] + H2O | cytosol | 2.3.1.85 | FASN | -
fatty acid synthase ((2E)-pentenoyl-[ACP]) | (2E)-pentenoyl-[ACP] + H+ + NADPH → NADP+ + pentanoyl-[ACP] | cytosol | 2.3.1.85 | FASN | -
fatty acid synthase (malonyl-[ACP]) | H+ + malonyl-[ACP] + pentanoyl-[ACP] → [ACP] + 3-oxoheptanoyl-[ACP] + CO2 | cytosol | 2.3.1.85 | FASN | -
fatty acid synthase (3-oxoheptanoyl-[ACP]) | 3-oxoheptanoyl-[ACP] + H+ + NADPH → 3-hydroxyheptanoyl-[ACP] + NADP+ | cytosol | 2.3.1.85 | FASN | -
fatty acid synthase (3-hydroxyheptanoyl-[ACP]) | 3-hydroxyheptanoyl-[ACP] → (2E)-heptenoyl-[ACP] + H2O | cytosol | 2.3.1.85 | FASN | -
fatty acid synthase ((2E)-heptenoyl-[ACP]) | (2E)-heptenoyl-[ACP] + H+ + NADPH → heptanoyl-[ACP] + NADP+ | cytosol | 2.3.1.85 | FASN | -
fatty acid synthase (heptanoyl-[ACP]) | H+ + heptanoyl-[ACP] + malonyl-[ACP] → [ACP] + 3-oxononanoyl-[ACP] + CO2 | cytosol | 2.3.1.85 | FASN | -
fatty acid synthase (3-oxononanoyl-[ACP]) | 3-oxononanoyl-[ACP] + H+ + NADPH → 3-hydroxynonanoyl-[ACP] + NADP+ | cytosol | 2.3.1.85 | FASN | -
fatty acid synthase (3-hydroxynonanoyl-[ACP]) | 3-hydroxynonanoyl-[ACP] → (2E)-nonenoyl-[ACP] + H2O | cytosol | 2.3.1.85 | FASN | -
fatty acid synthase ((2E)-nonenoyl-[ACP]) | (2E)-nonenoyl-[ACP] + H+ + NADPH → NADP+ + nonanoyl-[ACP] | cytosol | 2.3.1.85 | FASN | -
fatty acid synthase (malonyl-[ACP]) | H+ + malonyl-[ACP] + nonanoyl-[ACP] → [ACP] + 3-oxoundecanoyl-[ACP] + CO2 | cytosol | 2.3.1.85 | FASN | -
fatty acid synthase (3-oxoundecanoyl-[ACP]) | 3-oxoundecanoyl-[ACP] + H+ + NADPH → 3-hydroxyundecanoyl-[ACP] + NADP+ | cytosol | 2.3.1.85 | FASN | -
fatty acid synthase (3-hydroxyundecanoyl-[ACP]) | 3-hydroxyundecanoyl-[ACP] → (2E)-undecenoyl-[ACP] + H2O | cytosol | 2.3.1.85 | FASN | -
fatty acid synthase ((2E)-undecenoyl-[ACP]) | (2E)-undecenoyl-[ACP] + H+ + NADPH → NADP+ + undecanoyl-[ACP] | cytosol | 2.3.1.85 | FASN | -
fatty acid synthase (malonyl-[ACP]) | H+ + malonyl-[ACP] + undecanoyl-[ACP] → [ACP] + 3-oxotridecanoyl-[ACP] + CO2 | cytosol | 2.3.1.85 | FASN | -
fatty acid synthase (3-oxotridecanoyl-[ACP]) | 3-oxotridecanoyl-[ACP] + H+ + NADPH → 3-hydroxytridecanoyl-[ACP] + NADP+ | cytosol | 2.3.1.85 | FASN | -
fatty acid synthase (3-hydroxytridecanoyl-[ACP]) | 3-hydroxytridecanoyl-[ACP] → (2E)-tridecenoyl-[ACP] + H2O | cytosol | 2.3.1.85 | FASN | -
fatty acid synthase ((2E)-tridecenoyl-[ACP]) | (2E)-tridecenoyl-[ACP] + H+ + NADPH → NADP+ + tridecanoyl-[ACP] | cytosol | 2.3.1.85 | FASN | -
fatty acid synthase (malonyl-[ACP]) | H+ + malonyl-[ACP] + tridecanoyl-[ACP] → [ACP] + 3-oxopentadecanoyl-[ACP] + CO2 | cytosol | 2.3.1.85 | FASN | -
fatty acid synthase (3-oxopentadecanoyl-[ACP]) | 3-oxopentadecanoyl-[ACP] + H+ + NADPH → 3-hydroxypentadecanoyl-[ACP] + NADP+ | cytosol | 2.3.1.85 | FASN | -
fatty acid synthase (3-hydroxypentadecanoyl-[ACP]) | 3-hydroxypentadecanoyl-[ACP] → (2E)-pentadecenoyl-[ACP] + H2O | cytosol | 2.3.1.85 | FASN | -
fatty acid synthase ((2E)-pentadecenoyl-[ACP]) | (2E)-pentadecenoyl-[ACP] + H+ + NADPH → NADP+ + pentadecanoyl-[ACP] | cytosol | 2.3.1.85 | FASN | -
fatty acid synthase (malonyl-[ACP]) | H+ + malonyl-[ACP] + pentadecanoyl-[ACP] → [ACP] + 3-oxoheptadecanoyl-[ACP] + CO2 | cytosol | 2.3.1.85 | FASN | -
fatty acid synthase (3-oxoheptadecanoyl-[ACP]) | 3-oxoheptadecanoyl-[ACP] + H+ + NADPH → 3-hydroxyheptadecanoyl-[ACP] + NADP+ | cytosol | 2.3.1.85 | FASN | -
fatty acid synthase (3-hydroxyheptadecanoyl-[ACP]) | 3-hydroxyheptadecanoyl-[ACP] → (2E)-heptadecenoyl-[ACP] + H2O | cytosol | 2.3.1.85 | FASN | -
fatty acid synthase ((2E)-heptadecenoyl-[ACP]) | (2E)-heptadecenoyl-[ACP] + H+ + NADPH → heptadecanoyl-[ACP] + NADP+ | cytosol | 2.3.1.85 | FASN | -